One subsystem of Phyllobacterium_sp_MAG_01_testmultiplegenomes (TheMEMOLab/SalmonMicrobialGenomeAtlas_SMGA), a genome-scale metabolic model of an organism or community that the file does not name: 18 reactions and 15 genes.
The model file names no subsystems; reactions are grouped by the subsystem or pathway that their identifiers have in BiGG, VMH, KEGG or MetaCyc, so a group may be only a fragment of its pathway.

1. phosphoenolpyruvate D arabinose 5 phosphate C 1 carboxyvinyltransferase phosphate hydrolysing 2 carboxy 2 oxoethyl forming, EC 2.5.1.55, 4.1.2.16
   H2O + Phosphoenolpyruvate + D-Arabinose 5-phosphate => Phosphate + 3-Deoxy-D-manno-octulosonate 8-phosphate  (cytosol)
   Genes: Phyllobacterium_sp._MAG_01__testmultiplegenomes.RAST.CDS.2813

2. 3 Deoxy D manno octulosonate 8 phosphate 8 phosphohydrolase, EC 3.1.3.45
   H2O + 3-Deoxy-D-manno-octulosonate 8-phosphate => Phosphate + 3-Deoxy-D-manno-2-octulosonate  (cytosol)
   Genes: unknown gene

3. CTP 3 deoxy D manno octulosonate cytidylyltransferase, EC 2.7.7.38
   CTP + 3-Deoxy-D-manno-2-octulosonate => H+ + Diphosphate + CMP-3-deoxy-D-manno-octulosonate  (cytosol)
   Genes: unknown gene

4. CMP 3 deoxy D manno oct 2 ulosonate lipid IVA 3 deoxy D manno oct 2 ulosonate transferase, EC 2.4.99.12
   CMP-3-deoxy-D-manno-octulosonate + 2,3,2'3'-Tetrakis(beta-hydroxymyristoyl)-D-glucosaminyl-1,6-beta-D-glucosamine 1,4'-bisphosphate <=> H+ + CMP + KDO-lipid IV(A)  (cytosol)
   Genes: Phyllobacterium_sp._MAG_01__testmultiplegenomes.RAST.CDS.3877

5. CMP 3 deoxy D manno oct 2 ulosonate KDO lipid IVA 3 deoxy D manno oct 2 ulosonate transferase, EC 2.4.99.13
   CMP-3-deoxy-D-manno-octulosonate + KDO-lipid IV(A) <=> H+ + CMP + KDO(2)-lipid IV(A)  (cytosol)
   Genes: Phyllobacterium_sp._MAG_01__testmultiplegenomes.RAST.CDS.3877

6. R05146, EC 2.3.1.-, 2.3.1.241
   KDO(2)-lipid IV(A) + Dodecanoyl-ACP (n-C12:0ACP) => ACP + KDO(2)-lipid IV(A) with laurate  (cytosol)
   Genes: Phyllobacterium_sp._MAG_01__testmultiplegenomes.RAST.CDS.1782

7. R05075, EC 2.3.1.-
   Myristoyl-ACP (n-C14:0ACP) + KDO(2)-lipid IV(A) with laurate => ACP + KDO(2)-lipid (A)  (cytosol)
   Genes: unknown gene

8. D glycero beta D manno heptose 7 phosphate aldose ketose isomerase, EC 5.3.1.28
   Sedoheptulose 7-phosphate => D-Glycero-D-manno-heptose 7-phosphate  (cytosol)
   Genes: unknown gene

9. ATP D glycero beta D manno heptose 7 phosphate 1 phosphotransferase, EC 2.7.1.167
   ATP + D-Glycero-D-manno-heptose 7-phosphate => ADP + H+ + D-Glycero-D-manno-heptose 1,7-bisphosphate  (cytosol)
   Genes: unknown gene

10. D glycero beta D manno heptose 1 7 bisphosphate 7 phosphohydrolase, EC 3.1.3.82
   H2O + D-Glycero-D-manno-heptose 1,7-bisphosphate => Phosphate + D-Glycero-D-manno-heptose 1-phosphate  (cytosol)
   Genes: unknown gene

11. ATP D glycero beta D manno heptose 1 phosphate adenylyltransferase, EC 2.7.7.70
   ATP + D-Glycero-D-manno-heptose 1-phosphate => Diphosphate + ADP-D-glycero-D-manno-heptose  (cytosol)
   Genes: unknown gene

12. ADP D glycero D manno heptose 6 epimerase, EC 5.1.3.20
   ADP-D-glycero-D-manno-heptose => ADP-L-glycero-D-manno-heptose  (cytosol)
   Genes: unknown gene

13. 3 Hydroxytetradecanoly acyl carrier protein UDP N acetyl glucosamine 3 O 3 hydroxytetradecanoyltransferase, EC 2.3.1.129
   H+ + UDP-N-acetyl-D-glucosamine + (R)-3-Hydroxytetradecanoyl-[acyl-carrier protein] => UDP-3-O-(3-hydroxytetradecanoyl)-N-acetylglucosamine + ACP  (cytosol)
   Genes: (Phyllobacterium_sp._MAG_01__testmultiplegenomes.RAST.CDS.74 or Phyllobacterium_sp._MAG_01__testmultiplegenomes.RAST.CDS.2866) or (Phyllobacterium_sp._MAG_01__testmultiplegenomes.RAST.CDS.656 or Phyllobacterium_sp._MAG_01__testmultiplegenomes.RAST.CDS.170 or Phyllobacterium_sp._MAG_01__testmultiplegenomes.RAST.CDS.620 or Phyllobacterium_sp._MAG_01__testmultiplegenomes.RAST.CDS.1786)

14. UDP 3 O 3R 3 hydroxymyristoyl N acetylglucosamine amidohydrolase, EC 3.5.1.108
   H2O + UDP-3-O-(3-hydroxytetradecanoyl)-N-acetylglucosamine <=> Acetate + UDP-3-O-(3-hydroxytetradecanoyl)-D-glucosamine  (cytosol)
   Genes: Phyllobacterium_sp._MAG_01__testmultiplegenomes.RAST.CDS.727

15. 3R 3 hydroxymyristoyl acyl carrier protein UDP 3 O 3R 3 hydroxymyristoyl alpha D glucosamine N acetyltransferase, EC 2.3.1.191
   UDP-3-O-(3-hydroxytetradecanoyl)-D-glucosamine + (R)-3-Hydroxytetradecanoyl-[acyl-carrier protein] => UDP-2,3-bis(3-hydroxytetradecanoyl)glucosamine + ACP  (cytosol)
   Genes: Phyllobacterium_sp._MAG_01__testmultiplegenomes.RAST.CDS.2864

16. UDP 2 3 bis3R 3 hydroxymyristoyl alpha D glucosamine 2 3 bis3R 3 hydroxymyristoyl beta D glucosaminyl 1 phosphate phosphohydrolase, EC 3.6.1.54
   H2O + UDP-2,3-bis(3-hydroxytetradecanoyl)glucosamine => 2 H+ + UMP + 2,3-Bis(3-hydroxytetradecanoyl)-beta-D-glucosaminyl 1-phosphate  (cytosol)
   Genes: Phyllobacterium_sp._MAG_01__testmultiplegenomes.RAST.CDS.75

17. UDP 2 3 bis3 hydroxytetradecanoylglucosamine 2 3 bis 3 hydroxytetradecanoyl alpha D glucosaminyl 1 phosphate 2 3 bis3 hydroxytetradecanoyl glucosaminyltransferase, EC 2.4.1.182
   UDP-2,3-bis(3-hydroxytetradecanoyl)glucosamine + 2,3-Bis(3-hydroxytetradecanoyl)-beta-D-glucosaminyl 1-phosphate <=> UDP + Lipid A Disaccharide  (cytosol)
   Genes: Phyllobacterium_sp._MAG_01__testmultiplegenomes.RAST.CDS.1589 or Phyllobacterium_sp._MAG_01__testmultiplegenomes.RAST.CDS.107

18. ATP 2 3 2 3 tetrakis3 hydroxytetradecanoyl D glucosaminyl beta D 1 6 glucosaminyl alpha phosphate 4 O phosphotransferase, EC 2.7.1.130
   ATP + Lipid A Disaccharide => ADP + H+ + 2,3,2'3'-Tetrakis(beta-hydroxymyristoyl)-D-glucosaminyl-1,6-beta-D-glucosamine 1,4'-bisphosphate  (cytosol)
   Genes: Phyllobacterium_sp._MAG_01__testmultiplegenomes.RAST.CDS.3876

Genes: Phyllobacterium_sp._MAG_01__testmultiplegenomes.RAST.CDS.2813, Phyllobacterium_sp._MAG_01__testmultiplegenomes.RAST.CDS.75, Phyllobacterium_sp._MAG_01__testmultiplegenomes.RAST.CDS.727, Phyllobacterium_sp._MAG_01__testmultiplegenomes.RAST.CDS.1589, Phyllobacterium_sp._MAG_01__testmultiplegenomes.RAST.CDS.107, Phyllobacterium_sp._MAG_01__testmultiplegenomes.RAST.CDS.3876, Phyllobacterium_sp._MAG_01__testmultiplegenomes.RAST.CDS.3877, Phyllobacterium_sp._MAG_01__testmultiplegenomes.RAST.CDS.2864, Phyllobacterium_sp._MAG_01__testmultiplegenomes.RAST.CDS.74, Phyllobacterium_sp._MAG_01__testmultiplegenomes.RAST.CDS.2866, Phyllobacterium_sp._MAG_01__testmultiplegenomes.RAST.CDS.656, Phyllobacterium_sp._MAG_01__testmultiplegenomes.RAST.CDS.170, Phyllobacterium_sp._MAG_01__testmultiplegenomes.RAST.CDS.620, Phyllobacterium_sp._MAG_01__testmultiplegenomes.RAST.CDS.1786, Phyllobacterium_sp._MAG_01__testmultiplegenomes.RAST.CDS.1782

Subsystem: Lipopolysaccharide biosynthesis